A KEGG organism pathway
Organism: Pseudomonas sp. NBB (Prokaryotes > Bacteria > other Gammaproteobacteria > Pseudomonas)
Derived from the reference map by orthology, which does not show that the pathway is active here.
Only part of this genome's gene assignments is listed here.

## Reactions
* L-Methionine => S-Adenosyl-L-methionine. Orthophosphate + Diphosphate + S-Adenosyl-L-methionine <=> ATP + L-Methionine + H2O (R00177, EC 2.5.1.6). Catalysed by S-adenosylmethionine synthetase: metK (NY023_25220).

The pathway described above: Biosynthesis of various plant secondary metabolites - Pseudomonas sp. NBB
KEGG pathway psnd00999
Class: Metabolism > Biosynthesis of other secondary metabolites
